One subsystem of 445970.5 (emmamglass/ProbioticsAndWomensHealth), a genome-scale metabolic model of Alistipes putredinis DSM 17216: 6 reactions and 7 genes.
The model file names no subsystems; reactions are grouped by the subsystem or pathway that their identifiers have in BiGG, VMH, KEGG or MetaCyc, so a group may be only a fragment of its pathway.
Gene identifiers with a prefix, such as osp:Odosp_3176, appear to be sequence matches in KEGG and can belong to other species.

reaction | equation | compartment | EC | gene rule | PMID
D-2,6-Diaminohexanoic acid 5,6-aminomutase | D-Lysine ⇌ 2,5-Diaminohexanoate | cytosol | 5.4.3.4 | osp:Odosp_3176 or osp:Odosp_3177 | -
L-Lysine 2,3-aminomutase | L-Lysine ⇌ L-beta-Lysine | cytosol | 5.4.3.2 | osp:Odosp_3173 | -
(3S)-3,6-Diaminohexanoate 5,6-aminomutase | L-beta-Lysine ⇌ (3S,5S)-3,5-Diaminocaproate | cytosol | 5.4.3.3 | osp:Odosp_3176 or osp:Odosp_3177 | -
L-erythro-3,5-diaminohexanoate:NAD+ oxidoreductase (deaminating) | H2O + NAD + (3S,5S)-3,5-Diaminocaproate ⇌ (S)-5-Amino-3-oxohexanoate + NADH + NH3 + H+ | cytosol | 1.4.1.11 | osp:Odosp_3172 | -
Butanoyl-CoA:acetoacetate CoA-transferase | Acetoacetate + Butyryl-CoA ⇌ Acetoacetyl-CoA + Butyrate | cytosol | 2.8.3.9 | osp:Odosp_3178 or osp:Odosp_3169 | -
L-3-Aminobutyryl-CoA ammonia-lyase | L-3-Aminobutyryl-CoA → NH3 + Crotonyl-CoA | cytosol | 4.3.1.14 | osp:Odosp_3170 | -

Subsystem: Lysine degradation